One subsystem of Path2Models BMID000000140551, a genome-scale metabolic model of Thermus scotoductus (strain ATCC 700910 / SA-01): 6 reactions and 16 genes.
The model assigns no subsystems; reactions are grouped by the KEGG pathway of their KEGG reaction, so a group may be only a fragment of its pathway. Arrows are two-way because the pipeline did not curate directions.

reaction | equation | compartment | EC | gene rule | PMID
UDP-N-acetylmuramoyl-L-alanine:D-glutamate ligase(ADP-forming) | H(+) + ADP + phosphate + UDP-N-acetylmuramoyl-L-alanyl-D-glutamate(4-) <=> UDP-N-acetylmuramoyl-L-alaninate(3-) + ATP + D-glutamate | intracellular | 6.3.2.9 | TSC_c14490 or MetaCyc_GCD4_1446_MONOMER | -
glutamate racemase | L-glutamate <=> D-glutamate | intracellular | 5.1.1.3 | TSC_c23320 or MetaCyc_GCD4_2329_MONOMER | -
UDP-N-acetylmuramate:L-alanine ligase (ADP-forming) | H(+) + UDP-N-acetylmuramoyl-L-alaninate(3-) + ADP + phosphate <=> ATP + L-alanine zwitterion + UDP-N-acetyl-alpha-D-muramate | intracellular | 6.3.2.8 | TSC_c14520 or MetaCyc_GCD4_1449_MONOMER | -
L-Glutamine amidohydrolase | H2O + L-glutamine zwitterion <=> NH4(+) + L-glutamate | intracellular | 1.4.1.13, 1.4.7.1, 3.5.1.2, 3.5.1.38, 4.3.3.6, 6.3.5.4, 6.3.5.5 | TSC_c05100 or MetaCyc_GCD4_2046_MONOMER or MetaCyc_GCD4_279_MONOMER or MetaCyc_GCD4_1407_MONOMER | -
L-glutamate:NAD+ oxidoreductase (deaminating) | H2O + NAD(+) + L-glutamate <=> H(+) + NADH(2-) + NH4(+) + 2-oxoglutarate | intracellular | 1.4.1.2, 1.4.1.3, 1.4.1.4 | TSC_c22050 or TSC_c22060 or TSC_c20490 or TSC_c24520 | -
L-Glutamate:NADP+ oxidoreductase (deaminating) | H2O + NADP(+) + L-glutamate <=> H(+) + NH4(+) + 2-oxoglutarate + NADPH | intracellular | 1.4.1.13, 1.4.1.2, 1.4.1.3, 1.4.1.4 | TSC_c22050 or TSC_c22060 or TSC_c20490 or TSC_c24520 or MetaCyc_GCD4_2202_MONOMER or MetaCyc_GCD4_2203_MONOMER or MetaCyc_GCD4_2046_MONOMER | -

Genes: TSC_c22050, TSC_c22060, TSC_c20490, TSC_c24520, MetaCyc_GCD4_2202_MONOMER, MetaCyc_GCD4_2203_MONOMER, MetaCyc_GCD4_2046_MONOMER, TSC_c14520, MetaCyc_GCD4_1449_MONOMER, TSC_c14490, MetaCyc_GCD4_1446_MONOMER, TSC_c23320, MetaCyc_GCD4_2329_MONOMER, TSC_c05100, MetaCyc_GCD4_279_MONOMER, MetaCyc_GCD4_1407_MONOMER

Subsystem: D-Glutamine and D-glutamate metabolism